TobliquusAS611_SEED_model (emilpaulitz/PCM): Glycolysis / Gluconeogenesis
Organism: an organism or community that the file does not name
42 reactions and 51 genes.
The model file names no subsystems; reactions are grouped by the subsystem or pathway that their identifiers have in BiGG, VMH, KEGG or MetaCyc, so a group may be only a fragment of its pathway.

- Pyruvate + TPP + H+ → CO2 + 2-Hydroxyethyl-ThPP in the stroma_0. pyruvate thiamin diphosphate acetaldehydetransferase decarboxylating d0 (EC 1.2.4.1, 2.2.1.6, 4.1.1.1), encoded by WOXY01000314.1.
- Pyruvate + TPP + H+ → CO2 + 2-Hydroxyethyl-ThPP in the mitochondria_0. pyruvate thiamin diphosphate acetaldehydetransferase decarboxylating m0 (EC 1.2.4.1, 2.2.1.6, 4.1.1.1), encoded by EC186220.1 or EC186288.1 or EC184396.1 or EC184914.1 or KAF8072484.1 or KAF8067240.1 or KAF8061916.1 or KAF6262917.1 or KAF8058069.1 or KAF6261187.1 or KAF8065525.1 or KAF6257815.1 or KAF8073231.1 or KAF6255869.1.
- ATP + Pyruvate ⇌ ADP + Phosphoenolpyruvate + H+ in the stroma_0. ATP pyruvate 2 O phosphotransferase d0 (EC 2.7.1.40), encoded by WOXY01002564.1.
- 2-Phospho-D-glycerate ⇌ H2O + Phosphoenolpyruvate in the stroma_0. 2 phospho D glycerate hydro lyase phosphoenolpyruvate forming d0 (EC 4.2.1.11), encoded by WOXY01000765.1.
- ATP + Oxaloacetate → ADP + CO2 + Phosphoenolpyruvate in the cytosol_0. ATP oxaloacetate carboxy lyase transphosphorylatingphosphoenolpyruvate forming (EC 4.1.1.49), encoded by WOXY01002537.1 or WOXY01001650.1.
- ATP + Pyruvate ⇌ ADP + Phosphoenolpyruvate + H+ in the cytosol_0. ATP pyruvate 2 O phosphotransferase (EC 2.7.1.40), encoded by WOXY01002564.1.
- 2-Phospho-D-glycerate ⇌ H2O + Phosphoenolpyruvate in the cytosol_0. 2 phospho D glycerate hydro lyase phosphoenolpyruvate forming (EC 4.2.1.11), encoded by WOXY01000765.1.
- 2-Phospho-D-glycerate ⇌ Phosphoenolpyruvate in the nucleus_0. 2 phospho D glycerate hydro lyase phosphoenolpyruvate forming n0 (EC 4.2.1.11), encoded by WOXY01000765.1.
- NAD + L-Lactate ⇌ NADH + Pyruvate + H+ in the cytosol_0. (S)-Lactate:NAD+ oxidoreductase (EC 1.1.1.27), encoded by unknown gene.
- H2O + NAD + Acetaldehyde → NADH + Acetate + 2 H+ in the stroma_0. Acetaldehyde:NAD+ oxidoreductase (EC 1.2.1.3, 1.2.1.5), encoded by WOXY01001117.1 or WOXY01000983.1.
- ATP + CoA + Acetate → PPi + AMP + Acetyl-CoA + H+ in the stroma_0. Acetate:CoA ligase (AMP-forming) (EC 6.2.1.1), encoded by KAF8061938.1 or KAF6258777.1 or EC185143.1 or EC186372.1 or KAF6265719.1.
- H2O + NAD + Acetaldehyde → NADH + Acetate + 2 H+ in the mitochondria_0. Acetaldehyde:NAD+ oxidoreductase (EC 1.2.1.3, 1.2.1.5), encoded by WOXY01000983.1 or WOXY01001117.1.
- NAD + Ethanol ⇌ NADH + H+ + Acetaldehyde in the cytosol_0. Ethanol:NAD+ oxidoreductase (EC 1.1.1.1, 1.1.1.71), encoded by KAF6259627.1 or KAF8057623.1.
- H2O + NAD + Acetaldehyde → NADH + Acetate + 2 H+ in the cytosol_0. Acetaldehyde:NAD+ oxidoreductase (EC 1.2.1.3, 1.2.1.5), encoded by WOXY01001117.1 or WOXY01000983.1.
- Glyceraldehyde3-phosphate ⇌ Glycerone-phosphate in the mitochondria_0. D glyceraldehyde 3 phosphate aldose ketose isomerase m0 (EC 5.3.1.1), encoded by AWY70597.1 or AWY70596.1 or KAF8065888.1.
- NAD + Phosphate + Glyceraldehyde3-phosphate ⇌ NADH + H+ + 1,3-Bisphospho-D-glycerate in the mitochondria_0. D-Glyceraldehyde-3-phosphate:NAD+ oxidoreductase(phosphorylating) (EC 1.2.1.12, 1.2.1.59), encoded by WOXY01001061.1 or WOXY01001210.1.
- NAD + Phosphate + Glyceraldehyde3-phosphate ⇌ NADH + H+ in the nucleus_0. D-Glyceraldehyde-3-phosphate:NAD+ oxidoreductase(phosphorylating) (EC 1.2.1.12, 1.2.1.59), encoded by WOXY01001061.1 or WOXY01001210.1.
- 2-Phospho-D-glycerate ⇌ 3-Phosphoglycerate in the cytosol_0. 2-Phospho-D-glycerate 2,3-phosphomutase (EC 5.4.2.1, 5.4.2.11, 5.4.2.12), encoded by WOXY01001323.1 or WOXY01001859.1 or WOXY01001323.1 or WOXY01001859.1.
- ATP + 3-Phosphoglycerate ⇌ ADP + 1,3-Bisphospho-D-glycerate in the cytosol_0. ATP:3-phospho-D-glycerate 1-phosphotransferase (EC 2.7.2.3), encoded by WOXY01000452.1 or WOXY01001558.1.
- NAD + Phosphate + Glyceraldehyde3-phosphate ⇌ NADH + H+ + 1,3-Bisphospho-D-glycerate in the cytosol_0. D-Glyceraldehyde-3-phosphate:NAD+ oxidoreductase(phosphorylating) (EC 1.2.1.12, 1.2.1.59), encoded by WOXY01001210.1 or WOXY01001061.1.
- 2-Phospho-D-glycerate ⇌ 3-Phosphoglycerate in the stroma_0. 2-Phospho-D-glycerate 2,3-phosphomutase (EC 5.4.2.1, 5.4.2.11, 5.4.2.12), encoded by WOXY01001323.1 or WOXY01001859.1 or WOXY01001323.1 or WOXY01001859.1.
- ATP + 3-Phosphoglycerate ⇌ ADP + 1,3-Bisphospho-D-glycerate in the stroma_0. ATP:3-phospho-D-glycerate 1-phosphotransferase (EC 2.7.2.3), encoded by WOXY01000452.1 or WOXY01001558.1.
- NAD + Phosphate + Glyceraldehyde3-phosphate ⇌ NADH + H+ + 1,3-Bisphospho-D-glycerate in the stroma_0. D-Glyceraldehyde-3-phosphate:NAD+ oxidoreductase(phosphorylating) (EC 1.2.1.12, 1.2.1.59), encoded by WOXY01001061.1 or WOXY01001210.1.
- NADP + Phosphate + Glyceraldehyde3-phosphate ⇌ NADPH + H+ + 1,3-Bisphospho-D-glycerate in the stroma_0. D-Glyceraldehyde-3-phosphate:NADP+ oxidoreductase(phosphorylating) (EC 1.2.1.13, 1.2.1.59), encoded by WOXY01001210.1.
- ATP + beta-D-Glucose → ADP + H+ in the mitochondria_0. ATP beta D glucose 6 phosphotransferase m0 (EC 2.7.1.1, 2.7.1.2), encoded by unknown gene.
- beta-D-Glucose 6-phosphate ⇌ D-fructose-6-phosphate in the stroma_0. beta-D-Glucose 6-phosphate ketol-isomerase (EC 5.3.1.9), encoded by WOXY01002705.1.
- 1,6-di-O-phosphonato-beta-D-fructofuranose ⇌ Glycerone-phosphate + Glyceraldehyde3-phosphate in the cytosol_0. beta D fructose 1 6 bisphosphate D glyceraldehyde 3 phosphate lyase glycerone phosphate forming (EC 4.1.2.13), encoded by WOXY01001295.1 or WOXY01001288.1.
- Glyceraldehyde3-phosphate ⇌ Glycerone-phosphate in the cytosol_0. D glyceraldehyde 3 phosphate aldose ketose isomerase (EC 5.3.1.1), encoded by AWY70597.1 or AWY70596.1 or KAF8065888.1.
- H2O + NADP + Glyceraldehyde3-phosphate → NADPH + 2 H+ + 3-Phosphoglycerate in the cytosol_0. D-glyceraldehyde 3-phosphate:NADP+ oxidoreductase (EC 1.2.1.9), encoded by FNXT01000269.1.
- 1,6-di-O-phosphonato-beta-D-fructofuranose ⇌ Glycerone-phosphate + Glyceraldehyde3-phosphate in the stroma_0. beta D fructose 1 6 bisphosphate D glyceraldehyde 3 phosphate lyase glycerone phosphate forming d0 (EC 4.1.2.13), encoded by WOXY01001295.1 or WOXY01001288.1.
- Glyceraldehyde3-phosphate ⇌ Glycerone-phosphate in the stroma_0. D glyceraldehyde 3 phosphate aldose ketose isomerase d0 (EC 5.3.1.1), encoded by AWY70597.1 or AWY70596.1 or KAF8065888.1.
- ATP + ALPHA-D-GLUCOSE → ADP + H+ in the mitochondria_0. ATP:alpha-D-glucose 6-phosphotransferase (EC 2.7.1.1, 2.7.1.2), encoded by FNXT01001138.1 or FNXT01001022.1.
- H2O + 1,6-di-O-phosphonato-beta-D-fructofuranose ⇌ Phosphate + 6-O-phosphonato-beta-D-fructofuranose in the cytosol_0. beta D Fructose 1 6 bisphosphate 1 phosphohydrolase (EC 3.1.3.11), encoded by WOXY01001214.1.
- 6-O-phosphonato-alpha-D-glucopyranose ⇌ 6-O-phosphonato-beta-D-fructofuranose in the cytosol_0. alpha D Glucose 6 phosphate ketol isomerase (EC 5.3.1.9), encoded by WOXY01002705.1.
- H2O + 1,6-di-O-phosphonato-beta-D-fructofuranose ⇌ Phosphate + 6-O-phosphonato-beta-D-fructofuranose in the stroma_0. beta D Fructose 1 6 bisphosphate 1 phosphohydrolase d0 (EC 3.1.3.11), encoded by WOXY01001214.1.
- 6-O-phosphonato-alpha-D-glucopyranose ⇌ 6-O-phosphonato-beta-D-fructofuranose in the stroma_0. alpha D Glucose 6 phosphate ketol isomerase d0 (EC 5.3.1.9), encoded by WOXY01002705.1.
- Glucose-1-phosphate ⇌ 6-O-phosphonato-alpha-D-glucopyranose in the cytosol_0. phosphoglucose mutase (EC 5.4.2.2), encoded by WOXY01001437.1.
- H2O + 6-O-phosphonato-alpha-D-glucopyranose ⇌ Phosphate + ALPHA-D-GLUCOSE in the cytosol_0. alpha-D-Glucose 6-phosphate phosphohydrolase (EC 3.1.3.9), encoded by WOXY01000799.1.
- 6-O-phosphonato-alpha-D-glucopyranose ⇌ beta-D-Glucose 6-phosphate in the cytosol_0. glucose-6-phosphate isomerase, putative (EC 5.1.3.15), encoded by KAF6257429.1 or EC186437.1 or EC189032.1 or KAF6256742.1 or KAF8070973.1.
- beta-D-Glucose 6-phosphate ⇌ D-fructose-6-phosphate in the cytosol_0. beta-D-Glucose 6-phosphate ketol-isomerase (EC 5.3.1.9), encoded by WOXY01002705.1.
- Glucose-1-phosphate ⇌ 6-O-phosphonato-alpha-D-glucopyranose in the stroma_0. phosphoglucose mutase d0 (EC 5.4.2.2), encoded by WOXY01001437.1.
- H2O + 6-O-phosphonato-alpha-D-glucopyranose ⇌ Phosphate + ALPHA-D-GLUCOSE in the stroma_0. alpha-D-Glucose 6-phosphate phosphohydrolase (EC 3.1.3.9), encoded by WOXY01000799.1.

Genes: WOXY01000314.1, EC186220.1, EC186288.1, EC184396.1, EC184914.1, KAF8072484.1, KAF8067240.1, KAF8061916.1, KAF6262917.1, KAF8058069.1, KAF6261187.1, KAF8065525.1, KAF6257815.1, KAF8073231.1, KAF6255869.1, WOXY01002564.1, KAF8061938.1, KAF6258777.1, EC185143.1, EC186372.1, KAF6265719.1, WOXY01002537.1, WOXY01001650.1, WOXY01000765.1, WOXY01001117.1, WOXY01000983.1, KAF6259627.1, KAF8057623.1, AWY70597.1, AWY70596.1, KAF8065888.1, FNXT01000269.1, WOXY01001210.1, WOXY01001061.1, WOXY01000452.1, WOXY01001558.1, WOXY01001323.1, WOXY01001859.1, WOXY01002705.1, WOXY01001295.1, WOXY01001288.1, FNXT01001138.1, FNXT01001022.1, WOXY01000799.1, WOXY01001214.1, WOXY01001437.1, KAF6257429.1, EC186437.1, EC189032.1, KAF6256742.1, KAF8070973.1